Gut microbiome atlas model msp_0687: Pyruvate metabolism
Organism: Prevotella sp. UBA630 (metagenomic species pangenome msp_0687)
14 reactions.
The model file names no subsystems; reactions are grouped by the subsystem or pathway that their identifiers have in BiGG, VMH, KEGG or MetaCyc, so a group may be only a fragment of its pathway.

- PPi + AMP + Phosphoenolpyruvate → ATP + Phosphate + Pyruvate + H+ in the cytosol. ATP:pyruvate,orthophosphate phosphotransferase (EC 2.7.9.1), no gene assigned.
- CoA + Pyruvate → Acetyl-CoA + Formate in the cytosol. Acetyl-CoA:formate C-acetyltransferase (EC 2.3.1.54), no gene assigned.
- H2O + Acetyl-CoA → CoA + Acetate + H+ in the cytosol. Acetyl-CoA hydrolase (EC 3.1.2.1), no gene assigned.
- NAD + L-Malate ⇌ NADH + CO2 + Pyruvate in the cytosol. (S)-Malate:NADP+ oxidoreductase(oxaloacetate-decarboxylating) (EC 1.1.1.38, 1.1.1.39, 1.1.1.40, 4.1.1.3), no gene assigned.
- NADP + L-Malate ⇌ NADPH + CO2 + Pyruvate in the cytosol. (S)-Malate:NADP+ oxidoreductase(oxaloacetate-decarboxylating) (EC 1.1.1.38, 1.1.1.39, 1.1.1.40, 4.1.1.3), no gene assigned.
- NADH + Pyruvate + H+ → NAD + D-Lactate in the cytosol. (R)-Lactate:NAD+ oxidoreductase (EC 1.1.1.28), no gene assigned.
- Oxaloacetate + H+ → CO2 + Pyruvate in the cytosol. Oxaloacetate carboxy-lyase (EC 4.1.1.3), no gene assigned.
- CoA + Acetyl adenylate → AMP + Acetyl-CoA in the cytosol. Acetyl adenylate:CoA ligase (AMP-forming) (EC 6.2.1.1), no gene assigned.
- PPi + Acetyl adenylate → ATP + Acetate + H+ in the cytosol. Acetate:CoA ligase (AMP-forming) (EC 6.2.1.1), no gene assigned.
- H2O + NAD + L-Lactaldehyde → NADH + 2 H+ + L-Lactate in the cytosol. (S)-lactaldehyde:NAD+ oxidoreductase (EC 1.2.1.21, 1.2.1.22), no gene assigned.
- H2O + (R)-S-Lactoylglutathione → GSH + H+ + D-Lactate in the cytosol. S-(2-Hydroxyacyl)glutathione hydrolase (EC 3.1.2.6), no gene assigned.
- Phosphoenolpyruvate + NDP → Pyruvate + NTP in the cytosol. NTP:pyruvate O2-phosphotransferase (EC 2.7.1.40), no gene assigned.
- (R)-S-Lactoylglutathione → GSH + 2-Oxopropanal in the cytosol. (R)-S-Lactoylglutathione methylglyoxal-lyase (isomerizing) (EC 4.4.1.5), no gene assigned.
- H2O + NAD + 2-Oxopropanal → NADH + Pyruvate + 2 H+ in the cytosol. Pyruvaldehyde:NAD+ oxidoreductase (EC 1.2.1.22, 1.2.1.23), no gene assigned.